Transport in Lactiplantibacillus plantarum WCFS1
Subsystem of Model Exported from COBRA Toolbox (saranicolesousa/Project), a genome-scale metabolic model of Lactiplantibacillus plantarum WCFS1. It holds 101 reactions and 104 genes.
The model file names no subsystems; reactions are grouped by the subsystem or pathway that their identifiers have in BiGG, VMH, KEGG or MetaCyc, so a group may be only a fragment of its pathway.

- D Glucose [extra_organism] + Phosphoenolpyruvate [cytosol] → D Glucose 6 phosphate [cytosol] + Pyruvate [cytosol]. D glucose transport via PEPPyr PTS, encoded by (COBRAProtein5 [lp_1274] and COBRAProtein8 [lp_3522] and COBRAProtein7 [lp_3520] and COBRAProtein4 [lp_1273]) or (COBRAProtein5 [lp_1274] and COBRAProtein6 [lp_2531] and COBRAProtein4 [lp_1273]).
- H [extra_organism] + Pyruvate [extra_organism] ⇌ H [cytosol] + Pyruvate [cytosol]. pyruvate reversible transport via proton symport, no gene assigned.
- Ammonia [extra_organism] ⇌ Ammonia [cytosol]. ammonia transport via diffusion, encoded by COBRAProtein9 [lp_0349].
- Deoxyribose [extra_organism] + H [extra_organism] → Deoxyribose [cytosol] + H [cytosol]. deoxyribose transport in via proton symporter, encoded by COBRAProtein13 [lp_0498].
- Glycine betaine [extra_organism] + H [extra_organism] ⇌ Glycine betaine [cytosol] + H [cytosol]. betaine glycine betaine transport inout via proton symport, encoded by COBRAProtein19 [lp_3324].
- N Acetyl D galactosamine [extra_organism] + Phosphoenolpyruvate [cytosol] → N acetylgalactosamine 6 phosphate [cytosol] + Pyruvate [cytosol]. N acetylgalactosamine PTS, encoded by COBRAProtein5 [lp_1274] and COBRAProtein25 [lp_2647] and COBRAProtein26 [lp_2648] and COBRAProtein27 [lp_2649] and COBRAProtein28 [lp_2650] and COBRAProtein4 [lp_1273].
- D Mannitol [extra_organism] + Phosphoenolpyruvate [cytosol] → D Mannitol 1 phosphate [cytosol] + Pyruvate [cytosol]. mannitol transport via PEPPyr PTS, encoded by (COBRAProtein5 [lp_1274] and COBRAProtein4 [lp_1273]) or (COBRAProtein5 [lp_1274] and COBRAProtein32 [lp_0232] and COBRAProtein31 [lp_0230] and COBRAProtein4 [lp_1273]).
- L Cysteine [extra_organism] + H [extra_organism] → L Cysteine [cytosol] + H [cytosol]. L cysteine transport in via proton symport, no gene assigned.
- Diacetyl [cytosol] ⇌ Diacetyl [extra_organism]. diacetyl diffusion, no gene assigned.
- Phenol [cytosol] ⇌ Phenol [extra_organism]. Phenol transport, no gene assigned.
- Guanine [extra_organism] + H [extra_organism] → Guanine [cytosol] + H [cytosol]. guanine transport in via proton symport, encoded by COBRAProtein311 [lp_0848] or COBRAProtein179 [lp_3374].
- H [extra_organism] + Nitrite [cytosol] → H [cytosol] + Nitrite [extra_organism]. nitrite transport out via proton antiport, encoded by COBRAProtein59 [lp_1481].
- H [extra_organism] + Phosphate [extra_organism] ⇌ H [cytosol] + Phosphate [cytosol]. phosphate transport inout via proton symporter, no gene assigned.
- H [extra_organism] + Pyridoxine [extra_organism] → H [cytosol] + Pyridoxine [cytosol]. pyridoxin transport via proton symport, no gene assigned.
- Dihydroxyacetone [extra_organism] ⇌ Dihydroxyacetone [cytosol]. Dihydroxyacetone transport via facilitated diffusion, encoded by COBRAProtein121 [lp_0171].
- H [extra_organism] + Orotate [extra_organism] ⇌ H [cytosol] + Orotate [cytosol]. Orotic acid transport inout via proton symporter, no gene assigned.
- Glycerol [cytosol] ⇌ Glycerol [extra_organism]. glycerol transport inout via diffusion reversible, encoded by COBRAProtein154 [lp_0372] or COBRAProtein157 [lp_3463] or COBRAProtein156 [lp_3436] or COBRAProtein155 [lp_1175].
- O2 [extra_organism] ⇌ O2 [cytosol]. O2 transport in via diffusion, no gene assigned.
- H [extra_organism] + L Proline [extra_organism] ⇌ H [cytosol] + L Proline [cytosol]. L proline transport inout via proton symport, no gene assigned.
- 3 methylbutanoic acid [cytosol] + H [cytosol] ⇌ 3 methylbutanoic acid [extra_organism] + H [extra_organism]. 3 methylbutanoic acid transport H symport, no gene assigned.
- D Mannose [extra_organism] + Phosphoenolpyruvate [cytosol] → D Mannose 6 phosphate [cytosol] + Pyruvate [cytosol]. D mannose transport via PEPPyr PTS, encoded by COBRAProtein5 [lp_1274] and ((COBRAProtein184 [lp_0575] and COBRAProtein185 [lp_0576] and COBRAProtein186 [lp_0577]) or (COBRAProtein187 [lp_0586] and COBRAProtein188 [lp_0587] and COBRAProtein185 [lp_0576] and COBRAProtein186 [lp_0577])) and COBRAProtein4 [lp_1273].
- Glycine [extra_organism] + H [extra_organism] ⇌ Glycine [cytosol] + H [cytosol]. glycine transport inout via proton symport, no gene assigned.
- L Aspartate [extra_organism] + H [extra_organism] ⇌ L Aspartate [cytosol] + H [cytosol]. L aspartate transport in via proton symport, no gene assigned.
- ATP [cytosol] + L Glutamine [extra_organism] + H2O [cytosol] → ADP [cytosol] + L Glutamine [cytosol] + H [cytosol] + Phosphate [cytosol]. L glutamine transport via ABC system (EC 3.6.3.21), encoded by (COBRAProtein217 [lp_2312] and COBRAProtein218 [lp_2313] and COBRAProtein219 [lp_2314]) or (COBRAProtein209 [lp_0802] and COBRAProtein210 [lp_0803]) or (COBRAProtein214 [lp_0883] and COBRAProtein211 [lp_0878] and COBRAProtein213 [lp_0882] and COBRAProtein212 [lp_0881]) or (COBRAProtein215 [lp_2110] and COBRAProtein216 [lp_2111]).
- Formate [extra_organism] + H [extra_organism] ⇌ Formate [cytosol] + H [cytosol]. formate transport in via proton symport, no gene assigned.
- L Arabinose [extra_organism] ⇌ L Arabinose [cytosol]. L arabinoase extracellular transport, encoded by COBRAProtein220 [lp_3557].
- H [extra_organism] + L Tyrosine [extra_organism] ⇌ H [cytosol] + L Tyrosine [cytosol]. L tyrosine transport inout via proton symport, no gene assigned.
- 4 Aminobutanoate [extra_organism] + H [extra_organism] ⇌ 4 Aminobutanoate [cytosol] + H [cytosol]. 4 aminobutyrate transport inout via proton symport, no gene assigned.
- ATP [cytosol] + H2O [cytosol] + Nitrate [extra_organism] → ADP [cytosol] + H [cytosol] + Nitrate [cytosol] + Phosphate [cytosol]. nitrate transport via ABC system, encoded by COBRAProtein238 [lp_2077] and COBRAProtein237 [lp_2076].
- D Gluconate [extra_organism] + H [extra_organism] ⇌ D Gluconate [cytosol] + H [cytosol]. D gluconate transport via proton symport reversible, encoded by COBRAProtein241 [lp_1249].
- 2 methyl butanoic acid [cytosol] + H [cytosol] ⇌ 2 methyl butanoic acid [extra_organism] + H [extra_organism]. 2 methylbutanoic acid transport H symport, no gene assigned.
- CO2 [extra_organism] ⇌ CO2 [cytosol]. CO2 transport out via diffusion, no gene assigned.
- H [extra_organism] + L Isoleucine [extra_organism] ⇌ H [cytosol] + L Isoleucine [cytosol]. L isoeucine transport inout via proton symport, encoded by COBRAProtein273 [lp_3466] or COBRAProtein271 [lp_2213] or COBRAProtein272 [lp_3185] or COBRAProtein270 [lp_0399].
- L Alanine [extra_organism] + H [extra_organism] ⇌ L Alanine [cytosol] + H [cytosol]. L alanine transport inout via proton symport, no gene assigned.
- Methional [cytosol] ⇌ Methional [extra_organism]. Methional transport, no gene assigned.
- H2O [extra_organism] ⇌ H2O [cytosol]. H2O transport via diffusion, no gene assigned.
- H [extra_organism] + L Valine [extra_organism] ⇌ H [cytosol] + L Valine [cytosol]. L valine transport inout via proton symport, encoded by COBRAProtein273 [lp_3466] or COBRAProtein271 [lp_2213] or COBRAProtein272 [lp_3185] or COBRAProtein270 [lp_0399].
- Cytosine [extra_organism] + H [extra_organism] ⇌ Cytosine [cytosol] + H [cytosol]. cytosine transport inout via proton symporter, encoded by COBRAProtein179 [lp_3374].
- H [extra_organism] + Thymidine [extra_organism] → H [cytosol] + Thymidine [cytosol]. thymidine transport in via proton symport, encoded by COBRAProtein322 [lp_3204].
- R 3 4 Hydroxyphenyl lactate [cytosol] + H [cytosol] ⇌ R 3 4 Hydroxyphenyl lactate [extra_organism] + H [extra_organism]. hydroxyphenyl lactate transport H symport, no gene assigned.
- 3 methylbutanol [cytosol] ⇌ 3 methylbutanol [extra_organism]. 3 methylbutanol transport, no gene assigned.
- 2 Aminoethyl phosphonate [extra_organism] + ATP [cytosol] + H2O [cytosol] → 2 Aminoethyl phosphonate [cytosol] + ADP [cytosol] + H [cytosol] + Phosphate [cytosol]. 2 Aminoethyl phosphonate AEP transport via ABC system, encoded by (COBRAProtein331 [lp_0712] and COBRAProtein333 [lp_0714] and COBRAProtein334 [lp_0715]) or (COBRAProtein332 [lp_0713] and COBRAProtein333 [lp_0714] and COBRAProtein334 [lp_0715]).
- ATP [cytosol] + H2O [cytosol] + Maltose [extra_organism] → ADP [cytosol] + H [cytosol] + Maltose [cytosol] + Phosphate [cytosol]. maltose transport via ABC system (EC 3.6.3.19), encoded by (COBRAProtein336 [lp_0175] and COBRAProtein337 [lp_0176] and COBRAProtein338 [lp_0177] and COBRAProtein339 [lp_0178]) or COBRAProtein340 [lp_0180].
- D Fructose [extra_organism] + Phosphoenolpyruvate [cytosol] → D Fructose 1 phosphate [cytosol] + Pyruvate [cytosol]. D fructose transport via PEPPyr PTS, encoded by COBRAProtein5 [lp_1274] and COBRAProtein664 [lp_2097] and COBRAProtein4 [lp_1273].
- H [extra_organism] + L Methionine [extra_organism] ⇌ H [cytosol] + L Methionine [cytosol]. L methionine transport inout via proton symport, no gene assigned.
- 4 Aminobenzoate [cytosol] ⇌ 4 Aminobenzoate [extra_organism]. para aminobenzoic acid transport, no gene assigned.
- L 2 hydroxyisocaproate [cytosol] + H [cytosol] ⇌ L 2 hydroxyisocaproate [extra_organism] + H [extra_organism]. L 2 hydroxyisocaproate transport H symport, no gene assigned.
- H [extra_organism] + Lactose [extra_organism] ⇌ H [cytosol] + Lactose [cytosol]. lactose transport inout via proton symport, encoded by COBRAProtein398 [lp_3486] or COBRAProtein397 [lp_3468].
- H [extra_organism] + Riboflavin [extra_organism] → H [cytosol] + Riboflavin [cytosol]. riboflavin transport in via proton symport, no gene assigned.
- Phosphoenolpyruvate [cytosol] + Trehalose [extra_organism] → Pyruvate [cytosol] + alpha alpha Trehalose 6 phosphate [cytosol]. trehalose transport via PEPPyr PTS (EC 2.7.1.69), encoded by COBRAProtein5 [lp_1274] and COBRAProtein407 [lp_0264] and COBRAProtein408 [lp_0265] and COBRAProtein4 [lp_1273].
- H [extra_organism] + L Phenylalanine [extra_organism] ⇌ H [cytosol] + L Phenylalanine [cytosol]. L phenylalanine transport inout via proton symport, no gene assigned.
- H [extra_organism] + Hypoxanthine [extra_organism] → H [cytosol] + Hypoxanthine [cytosol]. hypoxanthine transport in via proton symport, encoded by COBRAProtein311 [lp_0848].
- Citrate [extra_organism] + H [extra_organism] ⇌ Citrate [cytosol] + H [cytosol]. citrate transport inout via proton symport, encoded by COBRAProtein413 [lp_0594].
- Glycolate [extra_organism] + H [extra_organism] ⇌ Glycolate [cytosol] + H [cytosol]. glycolate transport via proton symport reversible, no gene assigned.
- L Glutamate [extra_organism] + H [extra_organism] → L Glutamate [cytosol] + H [cytosol]. L glutamate transport in via proton symport, encoded by COBRAProtein435 [lp_2818].
- ADP [cytosol] + 3 H [extra_organism] + Phosphate [cytosol] ⇌ ATP [cytosol] + H2O [cytosol] + 2 H [cytosol]. ATP synthase three protons for one ATP, encoded by COBRAProtein452 [lp_2367] and COBRAProtein451 [lp_2366] and COBRAProtein450 [lp_2365] and COBRAProtein449 [lp_2364] and COBRAProtein448 [lp_2363] and COBRAProtein454 [lp_2369] and COBRAProtein453 [lp_2368] and COBRAProtein455 [lp_2370].
- Acetaldehyde [extra_organism] ⇌ Acetaldehyde [cytosol]. acetaldehyde reversible transport, no gene assigned.
- H [extra_organism] + Uracil [extra_organism] → H [cytosol] + Uracil [cytosol]. uracil transport in via proton symport, encoded by COBRAProtein458 [lp_2371].
- N Acetyl D glucosamine [extra_organism] + Phosphoenolpyruvate [cytosol] → N Acetyl D glucosamine 6 phosphate [cytosol] + Pyruvate [cytosol]. N Acetyl D glucosamine transport via PEPPyr PTS, encoded by (COBRAProtein5 [lp_1274] and COBRAProtein459 [lp_2969] and COBRAProtein4 [lp_1273]) or (COBRAProtein5 [lp_1274] and COBRAProtein6 [lp_2531] and COBRAProtein4 [lp_1273]).
- 2 methylpropanal [cytosol] ⇌ 2 methylpropanal [extra_organism]. 2 methylpropanal transport, no gene assigned.
- H [extra_organism] + L Threonine [extra_organism] → H [cytosol] + L Threonine [cytosol]. L threonine transport in via proton symport, no gene assigned.
- H [extra_organism] + Succinate [extra_organism] ⇌ H [cytosol] + Succinate [cytosol]. succinate transporter inout via proton symport, no gene assigned.
- ATP [cytosol] + H2O [cytosol] + Phosphate [extra_organism] → ADP [cytosol] + H [cytosol] + 2 Phosphate [cytosol]. phosphate transport via ABC system (EC 3.6.3.27), encoded by COBRAProtein481 [lp_0733] and COBRAProtein483 [lp_0747] and COBRAProtein482 [lp_0746] and COBRAProtein486 [lp_0750] and COBRAProtein487 [lp_0751] and COBRAProtein485 [lp_0749] and COBRAProtein484 [lp_0748].
- Ethanol [extra_organism] ⇌ Ethanol [cytosol]. ethanol transport inout via diffusion, no gene assigned.
- Benzaldehyde [cytosol] ⇌ Benzaldehyde [extra_organism]. benzaldehyde transport, no gene assigned.
- 2 methylpropanol [cytosol] ⇌ 2 methylpropanol [extra_organism]. 2 methylpropanol transport, no gene assigned.
- Sodium [extra_organism] + Sulfate [extra_organism] ⇌ Sodium [cytosol] + Sulfate [cytosol]. sulfate transport inout via sodium symport, encoded by COBRAProtein282 [lp_1385].
- H [extra_organism] + D Ribose [extra_organism] → H [cytosol] + D Ribose [cytosol]. ribose transport in via proton symporter, encoded by COBRAProtein509 [lp_3658].
- Biotin [extra_organism] + H [extra_organism] → Biotin [cytosol] + H [cytosol]. Biotin uptake, no gene assigned.
- R Acetoin [extra_organism] ⇌ R Acetoin [cytosol]. R acetoin diffusion, no gene assigned.
- R R 2 3 Butanediol [cytosol] ⇌ R R 2 3 Butanediol [extra_organism]. R R butanediol transport inout via diffusion reversible, no gene assigned.
- Phenylacetaldehyde [cytosol] ⇌ Phenylacetaldehyde [extra_organism]. phenylacetaldehyde transport, no gene assigned.
- L Arginine [extra_organism] + H [extra_organism] ⇌ L Arginine [cytosol] + H [cytosol]. L arginine transport in via proton symport, no gene assigned.
- Adenine [extra_organism] + H [extra_organism] ⇌ Adenine [cytosol] + H [cytosol]. adenine transport via proton symport reversible, encoded by COBRAProtein179 [lp_3374].
- H [extra_organism] + L Malate [extra_organism] ⇌ H [cytosol] + L Malate [cytosol]. malate symporter, encoded by COBRAProtein575 [lp_1119] or COBRAProtein413 [lp_0594] or COBRAProtein576 [lp_2829].
- L Asparagine [extra_organism] + H [extra_organism] → L Asparagine [cytosol] + H [cytosol]. L asparagine transport in via proton symport, no gene assigned.
- H [extra_organism] + Inosine [extra_organism] ⇌ H [cytosol] + Inosine [cytosol]. inosine transport in via proton symport reversible, no gene assigned.
- H [extra_organism] + L Leucine [extra_organism] ⇌ H [cytosol] + L Leucine [cytosol]. L leucine transport inout via proton symport, encoded by COBRAProtein273 [lp_3466] or COBRAProtein271 [lp_2213] or COBRAProtein272 [lp_3185] or COBRAProtein270 [lp_0399].
- H [extra_organism] + Xanthine [extra_organism] → H [cytosol] + Xanthine [cytosol]. xanthine transport in via proton symport, encoded by COBRAProtein695 [lp_2710].
- H [extra_organism] + Pyridoxamine [extra_organism] ⇌ H [cytosol] + Pyridoxamine [cytosol]. pyridoxamine transport, no gene assigned.
- H [extra_organism] + L Histidine [extra_organism] → H [cytosol] + L Histidine [cytosol]. L histidine transport in via proton symport, no gene assigned.
- ATP [cytosol] + H2O [cytosol] + Mn2 [extra_organism] → ADP [cytosol] + H [cytosol] + Mn2 [cytosol] + Phosphate [cytosol]. manganese transport via ABC system (EC 3.6.3.35), encoded by COBRAProtein605 [lp_1919] or COBRAProtein602 [lp_1095] or COBRAProtein603 [lp_1096] or COBRAProtein604 [lp_1097].
- 2 methylpropanoic acid [cytosol] + H [cytosol] ⇌ 2 methylpropanoic acid [extra_organism] + H [extra_organism]. 2 methylpropanoic acid transport H symport, no gene assigned.
- 2 methylbutanol [cytosol] ⇌ 2 methylbutanol [extra_organism]. 2 methylbutanol transport, no gene assigned.
- Phosphoenolpyruvate [cytosol] + Sucrose [extra_organism] → Pyruvate [cytosol] + Sucrose 6 phosphate [cytosol]. sucrose transport via PEPPyr PTS, encoded by (COBRAProtein5 [lp_1274] and COBRAProtein8 [lp_3522] and COBRAProtein7 [lp_3520] and COBRAProtein4 [lp_1273]) or (COBRAProtein5 [lp_1274] and (COBRAProtein33 [lp_0185] or COBRAProtein34 [lp_3219]) and COBRAProtein4 [lp_1273]).
- ATP [cytosol] + Glycine betaine [extra_organism] + H2O [cytosol] → ADP [cytosol] + Glycine betaine [cytosol] + H [cytosol] + Phosphate [cytosol]. glycine betaine transport via ABC system, encoded by (COBRAProtein639 [lp_1609] and COBRAProtein638 [lp_1608] and COBRAProtein640 [lp_1610] and COBRAProtein637 [lp_1607]) or (COBRAProtein635 [lp_0367] and COBRAProtein636 [lp_0368]).
- Acetate [extra_organism] + H [extra_organism] ⇌ Acetate [cytosol] + H [cytosol]. acetate transport inout via proton symport, no gene assigned.
- ATP [cytosol] + Choline [extra_organism] + H2O [cytosol] → ADP [cytosol] + Choline [cytosol] + H [cytosol] + Phosphate [cytosol]. choline transport via ABC system, encoded by (COBRAProtein639 [lp_1609] and COBRAProtein638 [lp_1608] and COBRAProtein640 [lp_1610] and COBRAProtein637 [lp_1607]) or (COBRAProtein635 [lp_0367] and COBRAProtein636 [lp_0368]).
- Nicotinate [extra_organism] → Nicotinate [cytosol]. Nicotinic acid uptake, no gene assigned.
- Phenylethyl alcohol [cytosol] ⇌ Phenylethyl alcohol [extra_organism]. phenylethylalcohol transport, no gene assigned.
- cellobiose [extra_organism] + Phosphoenolpyruvate [cytosol] → 6 Phospho beta D glucosyl 1 4 D glucose [cytosol] + Pyruvate [cytosol]. cellobiose transport via PEPPyr PTS, encoded by (COBRAProtein5 [lp_1274] and COBRAProtein4 [lp_1273]) or (COBRAProtein5 [lp_1274] and ((COBRAProtein660 [lp_2781] and COBRAProtein659 [lp_2780]) or (COBRAProtein662 [lp_3009] and COBRAProtein661 [lp_3008] and COBRAProtein663 [lp_3010])) and COBRAProtein4 [lp_1273]).
- H [extra_organism] + R Pantothenate [extra_organism] ⇌ H [cytosol] + R Pantothenate [cytosol]. Pantothenate reversible transport via proton symport, no gene assigned.
- H [extra_organism] + L Tryptophan [extra_organism] ⇌ H [cytosol] + L Tryptophan [cytosol]. L tryptophan transport inout via proton symport, no gene assigned.
- 2 Methylbutanal [cytosol] ⇌ 2 Methylbutanal [extra_organism]. 2 methylbutanal transport, no gene assigned.
- 3 methylbutanal [cytosol] ⇌ 3 methylbutanal [extra_organism]. 3 methylbutanal transport, no gene assigned.
- Hexanal [extra_organism] ⇌ Hexanal [cytosol]. Hexanal transport (passive diffusion), no gene assigned.
- 1-Hexanol [cytosol] ⇌ 1-Hexanol [extra_organism]. 1-Hexanol transport (passive diffusion), no gene assigned.
- (E)-2-Nonenal [extra_organism] ⇌ (E)-2-Nonenal [cytosol]. (E)-2-Nonenal transport (passive diffusion), no gene assigned.
- (E)-2-Nonen-1-ol [cytosol] ⇌ (E)-2-Nonen-1-ol [extra_organism]. (E)-2-Nonen-1-ol transport (passive diffusion), no gene assigned.
- D-Galactose [extra_organism] ⇌ D Galactose [cytosol]. D-Galactose transport (galactose permease), encoded by lp_2732.
- Raffinose [extra_organism] ⇌ Raffinose [cytosol]. Raffinose transport (putative ABC transporter), encoded by COBRAProtein713 [lp_0843].

Genes: COBRAProtein5, COBRAProtein8, COBRAProtein7, COBRAProtein4, COBRAProtein6, COBRAProtein9, COBRAProtein13, COBRAProtein19, COBRAProtein25, COBRAProtein26, COBRAProtein27, COBRAProtein28, COBRAProtein32, COBRAProtein31, COBRAProtein311, COBRAProtein179, COBRAProtein59, COBRAProtein121, COBRAProtein154, COBRAProtein157, COBRAProtein156, COBRAProtein155, COBRAProtein184, COBRAProtein185, COBRAProtein186, COBRAProtein187, COBRAProtein188, COBRAProtein217, COBRAProtein218, COBRAProtein219, COBRAProtein209, COBRAProtein210, COBRAProtein214, COBRAProtein211, COBRAProtein213, COBRAProtein212, COBRAProtein215, COBRAProtein216, COBRAProtein220, COBRAProtein238, COBRAProtein237, COBRAProtein241, COBRAProtein273, COBRAProtein271, COBRAProtein272, COBRAProtein270, COBRAProtein322, COBRAProtein331, COBRAProtein333, COBRAProtein334, COBRAProtein332, COBRAProtein336, COBRAProtein337, COBRAProtein338, COBRAProtein339, COBRAProtein340, COBRAProtein664, COBRAProtein398, COBRAProtein397, COBRAProtein407, COBRAProtein408, COBRAProtein413, COBRAProtein435, COBRAProtein452, COBRAProtein451, COBRAProtein450, COBRAProtein449, COBRAProtein448, COBRAProtein454, COBRAProtein453, COBRAProtein455, COBRAProtein458, COBRAProtein459, COBRAProtein481, COBRAProtein483, COBRAProtein482, COBRAProtein486, COBRAProtein487, COBRAProtein485, COBRAProtein484, COBRAProtein282, COBRAProtein509, COBRAProtein575, COBRAProtein576, COBRAProtein695, COBRAProtein605, COBRAProtein602, COBRAProtein603, COBRAProtein604, COBRAProtein33, COBRAProtein34, COBRAProtein639, COBRAProtein638, COBRAProtein640, COBRAProtein637, COBRAProtein635, COBRAProtein636, COBRAProtein660, COBRAProtein659, COBRAProtein662, COBRAProtein661, COBRAProtein663, lp_2732, COBRAProtein713